One subsystem of E. lenta ATCC 25559 (complicatedZ/CGP), a genome-scale metabolic model of an organism or community that the file does not name: 6 reactions and 5 genes.
The model file names no subsystems; reactions are grouped by the subsystem or pathway that their identifiers have in BiGG, VMH, KEGG or MetaCyc, so a group may be only a fragment of its pathway.

- ATP + Pyridoxal => ADP + Pyridoxal phosphate + H+ in the cytosol. ATP:pyridoxal 5'-phosphotransferase (EC 2.7.1.35), encoded by BGFGDJBK_02528.
- H2O + 4-(Phosphonooxy)-threonine => Phosphate + 4-Hydroxy-L-threonine in the cytosol. O-Phospho-4-hydroxy-L-threonine phospho-lyase (adding water) (EC 4.2.3.1), encoded by BGFGDJBK_00767.
- ATP + Pyridoxol => ADP + H+ + Pyridoxine phosphate in the cytosol. ATP:pyridoxine 5'-phosphotransferase (EC 2.7.1.-, 2.7.1.35), encoded by BGFGDJBK_02528.
- ATP + PM => ADP + H+ + Pyridoxamine phosphate in the cytosol. ATP:pyridoxal 5'-phosphotransferase (EC 2.7.1.35), encoded by BGFGDJBK_02528.
- L-Glutamine + Glyceraldehyde3-phosphate + D-Ribulose5-phosphate => 3 H2O + Phosphate + Pyridoxal phosphate + L-Glutamate + H+ in the cytosol. Pyridoxal 5-phosphate synthase, encoded by BGFGDJBK_01382 or BGFGDJBK_01381.
- 2-Oxoglutarate + 4-(Phosphonooxy)-threonine <=> L-Glutamate + 2-Oxo-3-hydroxy-4-phosphobutanoate in the cytosol. O-Phospho-4-hydroxy-L-threonine:2-oxoglutarate aminotransferase (EC 2.6.1.52), encoded by BGFGDJBK_01124.

Genes: BGFGDJBK_02528, BGFGDJBK_00767, BGFGDJBK_01382, BGFGDJBK_01381, BGFGDJBK_01124

Subsystem: Vitamin B6 metabolism